KBase model GCF_001593245.1: Galactose metabolism
Organism: Aeromonas veronii
8 reactions and 8 genes.
The model file names no subsystems; reactions are grouped by the subsystem or pathway that their identifiers have in BiGG, VMH, KEGG or MetaCyc, so a group may be only a fragment of its pathway.

- ATP + D-Tagatose 6-phosphate <-> ADP + H+ + D-Tagatose 1,6-biphosphate in the cytosol. ATP:D-tagatose-6-phosphate 1-phosphotransferase (EC 2.7.1.11, 2.7.1.144, 2.7.1.56), encoded by AMS64_RS09885 or AMS64_RS08885.
- UDP-glucose <-> UDP-galactose in the cytosol. UDPglucose 4-epimerase (EC 5.1.3.2), encoded by AMS64_RS01595 and AMS64_RS16600 and AMS64_RS04940.
- UTP + D-Galactose 1-phosphate <-> PPi + UDP-galactose in the cytosol. UTP:alpha-D-galactose-1-phosphate uridylyltransferase (EC 2.7.7.10), encoded by AMS64_RS01590.
- H2O + Stachyose -> Galactose + Melitose in the cytosol. a-galactosidase (stachyose) (EC 3.2.1.22), encoded by AMS64_RS10185.
- H2O + Melibiose <-> D-Glucose + Galactose in the cytosol. melibiose galactohydrolase (EC 3.2.1.22), encoded by AMS64_RS10185.
- ATP + Galactose <-> ADP + H+ + D-Galactose 1-phosphate in the cytosol. ATP:D-galactose 1-phosphotransferase (EC 2.7.1.6), encoded by AMS64_RS01585.
- H2O + Melitose -> Sucrose + Galactose in the cytosol. Raffinose galactohydrolase (EC 3.2.1.22), encoded by AMS64_RS10185.
- H2O + Manninotriose -> Galactose + Melibiose in the cytosol. rxn03838 (EC 3.2.1.22), encoded by AMS64_RS10185.

Genes: AMS64_RS09885, AMS64_RS08885, AMS64_RS01595, AMS64_RS16600, AMS64_RS04940, AMS64_RS10185, AMS64_RS01590, AMS64_RS01585